lane122s000533_bin.10.p (franciscozorrilla/soil_auxo): Anaplerotic Reactions
Organism: an organism or community that the file does not name
4 reactions and 4 genes.
The model file names no subsystems; reactions are grouped by the subsystem or pathway that their identifiers have in BiGG, VMH, KEGG or MetaCyc, so a group may be only a fragment of its pathway.

1. Malate synthase (MALS), EC 2.3.3.9
   Acetyl-CoA + Glyoxylate + H2O -> Coenzyme A + H+ + L-Malate  (cytosol)
   Genes: NODE_2_length_928667_cov_181_761190_697
   Rhea 18181, 18182; KEGG R00472; MetaNetX MNXR101347

2. Inorganic diphosphatase (PPA), EC 3.6.1.1
   H2O + Diphosphate -> H+ + 2 Phosphate  (cytosol)
   Genes: NODE_1_length_1213536_cov_153_180221_69 or NODE_5_length_225508_cov_195_853064_9
   Rhea 24576, 24577; KEGG R00004; MetaNetX MNXR100808

3. Inorganic triphosphatase (PPA2), EC 3.6.1.25
   H2O + Inorganic triphosphate -> H+ + Phosphate + Diphosphate  (cytosol)
   Genes: NODE_5_length_225508_cov_195_853064_9
   Rhea 14157, 14158; KEGG R00138; MetaNetX MNXR103069

4. Phosphoenolpyruvate carboxykinase (PPCK), EC 4.1.1.49
   ATP + Oxaloacetate -> ADP + CO2 + Phosphoenolpyruvate  (cytosol)
   Genes: NODE_2_length_928667_cov_181_761190_447
   Rhea 18617, 18618; KEGG R00341; MetaNetX MNXR103099

Genes: NODE_2_length_928667_cov_181_761190_697, NODE_1_length_1213536_cov_153_180221_69, NODE_5_length_225508_cov_195_853064_9, NODE_2_length_928667_cov_181_761190_447